Lysine degradation in Coprococcus eutactus
Subsystem of 33043.0 (lanl/friendlyNets), a genome-scale metabolic model of Coprococcus eutactus. It holds 3 reactions and 2 genes.
The model file names no subsystems; reactions are grouped by the subsystem or pathway that their identifiers have in BiGG, VMH, KEGG or MetaCyc, so a group may be only a fragment of its pathway.

1. L-lysine carboxy-lyase (cadaverine-forming) (rxn00322_c0), EC 4.1.1.18
   L-Lysine + H+ => Cadaverine + CO2  (cytosol)
   Genes: NQ536_RS13290 [WP_004852592.1]

2. Butanoyl-CoA:acetoacetate CoA-transferase (rxn00994_c0), EC 2.8.3.9
   Acetoacetate + Butyryl-CoA <=> Butyrate + Acetoacetyl-CoA  (cytosol)
   Genes: NQ536_RS11125 [WP_004849850.1]

3. 6-Amino-2-oxohexanoate cyclation (rxn02916_c0)
   2-Oxo-6-aminocaproate => delta1-Piperideine-2-carboxylate + H2O + H+  (cytosol)